flavin biosynthesis III (fungi) in an organism or community that the file does not name
Subsystem of agita_genomic (mishakula-group/Dechloromonas_agitata_GSM), a genome-scale metabolic model of an organism or community that the file does not name. It holds 7 reactions and 5 genes.

1. ATP:riboflavin 5'-phosphotransferase, EC 2.7.1.26
   ATP-c0 + Riboflavin-c0 => H+-c0 + ADP-c0 + FMN-c0  (cytosol)
   Genes: NZ_KI912532_1_2066535_2067404
   KEGG R00549; MetaNetX MNXR103429

2. ATP:FMN adenylyltransferase, EC 2.7.7.2
   ATP-c0 + FMN-c0 <=> PPi-c0 + FAD-c0  (cytosol)
   Genes: NZ_KI912532_1_2066535_2067404
   KEGG R00161; MetaNetX MNXR95501

3. 2,5-Diamino-6-hydroxy-4-(5-phosphoribosylamino)-pyrimidine 2-aminohydrolase, EC 3.5.4.26
   H2O-c0 + H+-c0 + 2,5-Diamino-6-(5'-phosphoribosylamino)-4-pyrimidineone => NH3-c0 + 5-Amino-6--5-phosphoribosylaminouracil-c0  (cytosol)
   Genes: NZ_KI912532_1_1530982_1532043
   KEGG R03459; MetaNetX MNXR97435

4. 5-amino-6-(D-ribitylamino)uracil butanedionetransferase, EC 2.5.1.78
   4--1-D-Ribitylamino-5-aminouracil-c0 + 3-4-dihydroxy-2-butanone4-phosphate-c0 <=> 2 H2O-c0 + Phosphate-c0 + H+-c0 + 6-7-Dimethyl-8--1-D-ribityllumazine-c0  (cytosol)
   Genes: NZ_KI912532_1_1344945_1344478
   KEGG R04457; MetaNetX MNXR97501

5. GTP 7,8-8,9-dihydrolase (diphosphate-forming), EC 3.5.4.25
   3 H2O-c0 + GTP-c0 => PPi-c0 + 3 H+-c0 + Formate-c0 + 2,5-Diamino-6-(5'-phosphoribosylamino)-4-pyrimidineone  (cytosol)
   Genes: NZ_KI912532_1_1346040_1344955
   KEGG R00425; MetaNetX MNXR100455

6. 2,5-diamino-6-ribitylamino-4(3H)-pyrimidinone 5'-phosphate deaminase, EC 3.5.4.26
   H2O-c0 + H+-c0 + 2,5-diamino-6-ribitylamino-4(3H)-pyrimidinone 5'-phosphate => NH3-c0 + 5-Amino-6--5-phosphoribitylaminouracil-c0  (cytosol)
   Genes: NZ_KI912532_1_1530982_1532043
   KEGG R09377; MetaNetX MNXR112805

7. D-ribulose 5-phosphate formate-lyase (L-3,4-dihydroxybutan-2-one 4-phosphate-forming), EC 4.1.99.12
   D-Ribulose5-phosphate-c0 => H+-c0 + Formate-c0 + 3-4-dihydroxy-2-butanone4-phosphate-c0  (cytosol)
   Genes: NZ_KI912532_1_1346040_1344982
   KEGG R07281; MetaNetX MNXR97178

Genes: NZ_KI912532_1_2066535_2067404, NZ_KI912532_1_1346040_1344955, NZ_KI912532_1_1530982_1532043, NZ_KI912532_1_1344945_1344478, NZ_KI912532_1_1346040_1344982